One subsystem of AGORA2 Bacillus cereus BAG3X2 2, a genome-scale metabolic model of Bacillus cereus BAG3X2 2, version 2.01: 12 reactions and 30 genes.

1. S-Alkyl-L-cysteine S-oxide alkyl-sulfenate-lyase
   S-Alkyl-L-cysteine S-oxide <-> 2-aminoacrylic acid + Alkyl sulfenate  (cytosol)
   Genes: IE5_RS20920 or WP_000122302.1 or WP_001201908.1 or WP_001175814.1 or IE5_RS24115

2. Adenosine phosphosulfate reductase (Menaquinol), EC 1.8.4.8
   Menaquinol 8 + Phosphoadenosine phosphosulfate -> 2 H+ + Menaquinone 8 + adenosine 3,5-bismonophosphate(4-) + Sulfite  (cytosol)
   Genes: 1053184.3.1311_12.peg

3. Sulfite reductase (ferredoxin), EC 1.8.7.1
   3 Oxidized ferredoxin + 3 H2O + Hydrogen sulfide <-> 3 Reduced ferredoxin + 2 H+ + Sulfite  (cytosol)
   Genes: IE5_RS06910

4. sulfite reductase (NADPH2), EC 1.8.1.2
   5 H+ + 3 NADPH + Sulfite -> 3 H2O + Hydrogen sulfide + 3 NADP+  (cytosol)
   Genes: 1053184.3.4661_15.peg

5. Thiosulfate thiol sulfurtransferase
   2 Reduced glutathione + thiosulfate(2-) <-> Oxidized glutathione + Hydrogen sulfide + Sulfite  (cytosol)
   Genes: WP_001020760.1 or IE5_RS21785 or WP_000973772.1 or IE5_RS21620 or WP_000439892.1

6. thiol-containing-reductant:hydroperoxide oxidoreductase
   2 Aryl thiol + Hydroperoxide <-> H2O + alcohol + Oxidized thiol-containing reductant (R-S-S-R)  (cytosol)
   Genes: WP_000924420.1 or WP_000633710.1

7. 2-mercaptoethanesulfonate,acetoacetate:NADP+ oxidoreductase
   Acetoacetate + Coenzyme M + NADP+ <-> CO2 + NADPH + 2-(2-Oxopropylthio)ethanesulfonate  (cytosol)
   Genes: WP_001288079.1

8. S-Methyl-3-phospho-1-thio-D-glycerate phosphohydrolase
   H2O + S-Methyl-3-phospho-1-thio-D-glycerate <-> H+ + S-Methyl-1-thio-D-glycerate + phosphate  (cytosol)
   Genes: IE5_RS14470 or WP_001024220.1 or WP_021727699.1 or IE5_RS23545

9. Sulfoacetaldehyde acetyltransferase, EC 2.3.3.15
   phosphate + Sulfoacetaldehyde -> Acetyl phosphate + H+ + Sulfite  (cytosol)
   Genes: IE5_RS10835

10. FMN-dependent monooxygenase taurine
   Reduced FMN + O2 + Taurine -> Aminoacetaldehyde + FMN + H2O + H+ + Sulfite  (cytosol)
   Genes: WP_000608548.1 or IE5_RS14100 or IE5_RS27990 or WP_000422259.1

11. AMP,sulfite:thioredoxin-disulfide oxidoreductase(adenosine-5-phosphosulfate-forming), EC 1.8.4.10
   H2O + Phosphoadenosine phosphosulfate + Reduced thioredoxin -> AMP + 2 H+ + phosphate + Sulfite + Oxidized thioredoxin  (cytosol)
   Genes: IE5_RS06895 and IE5_RS06895

12. Thioredoxin reductase (EC 1.8.1.9)
   H+ + NADPH + Oxidized thioredoxin <-> NADP+ + Reduced thioredoxin  (cytosol)
   Genes: IE5_RS01520 or IE5_RS24225 or IE5_RS25220 or IE5_RS07260

Genes: IE5_RS20920, WP_000122302.1, WP_001201908.1, WP_001175814.1, IE5_RS24115, 1053184.3.1311_12.peg, IE5_RS06910, WP_000924420.1, WP_000633710.1, WP_001288079.1, IE5_RS14470, WP_001024220.1, WP_021727699.1, IE5_RS23545, IE5_RS06895, IE5_RS10835, 1053184.3.4661_15.peg, WP_000608548.1, IE5_RS14100, IE5_RS27990, WP_000422259.1, IE5_RS01520, IE5_RS24225, IE5_RS25220, IE5_RS07260, WP_001020760.1, IE5_RS21785, WP_000973772.1, IE5_RS21620, WP_000439892.1

Subsystem: Sulfur metabolism